Cardiolipin Biosynthesis CL(18:2(9Z,12Z)/20:5(5Z,8Z,11Z,14Z,17Z)/20:2(11Z,14Z)/20:2(11Z,14Z)) (SMP0218404)

Organism: Homo sapiens
Category: Metabolite Pathway / Metabolic

Summary:
Cardiolipin (CL) is an important component of the inner mitochondrial membrane where it constitutes about 20% of the total lipid composition. It is essential for the optimal function of numerous enzymes that are involved in mitochondrial energy metabolism (Wikipedia). Cardiolipin biosynthesis occurs mainly in the mitochondria, but there also exists an alternative synthesis route for CDP-diacylglycerol that takes place in the endoplasmic reticulum. This second route may supplement this pathway. All membrane-localized enzymes are coloured dark green in the image. First, dihydroxyacetone phosphate (or glycerone phosphate) from glycolysis is used by the cytosolic enzyme glycerol-3-phosphate dehydrogenase [NAD(+)] to synthesize sn-glycerol 3-phosphate. Second, the mitochondrial outer membrane enzyme glycerol-3-phosphate acyltransferase esterifies an acyl-group to the sn-1 position of sn-glycerol 3-phosphate to form 1-acyl-sn-glycerol 3-phosphate (lysophosphatidic acid or LPA). Third, the enzyme 1-acyl-sn-glycerol-3-phosphate acyltransferase converts LPA into phosphatidic acid (PA or 1,2-diacyl-sn-glycerol 3-phosphate) by esterifying an acyl-group to the sn-2 position of the glycerol backbone. PA is then transferred to the inner mitochondrial membrane to continue cardiolipin synthesis. Fourth, magnesium-dependent phosphatidate cytidylyltransferase catalyzes the conversion of PA into CDP-diacylglycerol. Fifth, CDP-diacylglycerol--glycerol-3-phosphate 3-phosphatidyltransferase synthesizes phosphatidylglycerophosphate (PGP). Sixth, phosphatidylglycerophosphatase and protein-tyrosine phosphatase dephosphorylates PGP to form phosphatidylglycerol (PG). Last, cardiolipin synthase catalyzes the synthesis of cardiolipin by transferring a phosphatidyl group from a second CDP-diacylglycerol to PG. It requires a divalent metal cation cofactor.

References:
PMID 16678169, PMID 21173190, PMID 22409430, PMID 18238778, PMID 16460752, PMID 24549054, PMID 7772607, PMID 14702039, PMID 17974005